Probable phospholipid-transporting ATPase IH (gene ATP11A, UniProt P98196, HMDBP01132, locus 13q34); also called ATPase IS, ATPase class VI type 11A (part 10 of 22)

Organism: Homo sapiens

Associated metabolites
PC(22:6(4Z,7Z,10Z,13Z,16Z,19Z)/22:6(5Z,7Z,10Z,13Z,16Z,19Z)-OH(4)); PC(22:6(4Z,7Z,10Z,13Z,16Z,19Z)/22:6(5Z,8E,10Z,13Z,15E,19Z)-2OH(7S, 17S)); PC(22:6(4Z,7Z,10Z,13Z,16Z,19Z)/5-iso PGF2VI); PC(22:6(4Z,7Z,10Z,13Z,16Z,19Z)/6 keto-PGF1alpha); PC(22:6(4Z,7Z,10Z,13Z,16Z,19Z)/LTE4); PC(22:6(4Z,7Z,10Z,13Z,16Z,19Z)/PGD1); PC(22:6(4Z,7Z,10Z,13Z,16Z,19Z)/PGD2); PC(22:6(4Z,7Z,10Z,13Z,16Z,19Z)/PGE1); PC(22:6(4Z,7Z,10Z,13Z,16Z,19Z)/PGE2); PC(22:6(4Z,7Z,10Z,13Z,16Z,19Z)/PGF1alpha); PC(22:6(4Z,7Z,10Z,13Z,16Z,19Z)/PGF2alpha); PC(22:6(4Z,7Z,10Z,13Z,16Z,19Z)/PGJ2); PC(22:6(4Z,7Z,10Z,13Z,16Z,19Z)/TXB2); PC(22:6(4Z,7Z,11E,13Z,15E,19Z)-2OH(10S,17)/14:0); PC(22:6(4Z,7Z,11E,13Z,15E,19Z)-2OH(10S,17)/14:1(9Z)); PC(22:6(4Z,7Z,11E,13Z,15E,19Z)-2OH(10S,17)/15:0); PC(22:6(4Z,7Z,11E,13Z,15E,19Z)-2OH(10S,17)/16:0); PC(22:6(4Z,7Z,11E,13Z,15E,19Z)-2OH(10S,17)/16:1(9Z)); PC(22:6(4Z,7Z,11E,13Z,15E,19Z)-2OH(10S,17)/17:0); PC(22:6(4Z,7Z,11E,13Z,15E,19Z)-2OH(10S,17)/18:0); PC(22:6(4Z,7Z,11E,13Z,15E,19Z)-2OH(10S,17)/18:1(11Z)); PC(22:6(4Z,7Z,11E,13Z,15E,19Z)-2OH(10S,17)/18:1(9Z)); PC(22:6(4Z,7Z,11E,13Z,15E,19Z)-2OH(10S,17)/18:2(9Z,12Z)); PC(22:6(4Z,7Z,11E,13Z,15E,19Z)-2OH(10S,17)/18:3(6Z,9Z,12Z)); PC(22:6(4Z,7Z,11E,13Z,15E,19Z)-2OH(10S,17)/18:3(9Z,12Z,15Z)); PC(22:6(4Z,7Z,11E,13Z,15E,19Z)-2OH(10S,17)/18:4(6Z,9Z,12Z,15Z)); PC(22:6(4Z,7Z,11E,13Z,15E,19Z)-2OH(10S,17)/20:0); PC(22:6(4Z,7Z,11E,13Z,15E,19Z)-2OH(10S,17)/20:1(11Z)); PC(22:6(4Z,7Z,11E,13Z,15E,19Z)-2OH(10S,17)/20:2(11Z,14Z)); PC(22:6(4Z,7Z,11E,13Z,15E,19Z)-2OH(10S,17)/20:3(5Z,8Z,11Z)); PC(22:6(4Z,7Z,11E,13Z,15E,19Z)-2OH(10S,17)/20:3(8Z,11Z,14Z)); PC(22:6(4Z,7Z,11E,13Z,15E,19Z)-2OH(10S,17)/20:4(5Z,8Z,11Z,14Z)); PC(22:6(4Z,7Z,11E,13Z,15E,19Z)-2OH(10S,17)/20:4(8Z,11Z,14Z,17Z)); PC(22:6(4Z,7Z,11E,13Z,15E,19Z)-2OH(10S,17)/20:5(5Z,8Z,11Z,14Z,17Z)); PC(22:6(4Z,7Z,11E,13Z,15E,19Z)-2OH(10S,17)/22:0); PC(22:6(4Z,7Z,11E,13Z,15E,19Z)-2OH(10S,17)/22:1(13Z)); PC(22:6(4Z,7Z,11E,13Z,15E,19Z)-2OH(10S,17)/22:2(13Z,16Z)); PC(22:6(4Z,7Z,11E,13Z,15E,19Z)-2OH(10S,17)/22:3(10Z,13Z,16Z)); PC(22:6(4Z,7Z,11E,13Z,15E,19Z)-2OH(10S,17)/22:4(7Z,10Z,13Z,16Z)); PC(22:6(4Z,7Z,11E,13Z,15E,19Z)-2OH(10S,17)/22:5(4Z,7Z,10Z,13Z,16Z)); PC(22:6(4Z,7Z,11E,13Z,15E,19Z)-2OH(10S,17)/22:5(7Z,10Z,13Z,16Z,19Z)); PC(22:6(4Z,7Z,11E,13Z,15E,19Z)-2OH(10S,17)/22:6(4Z,7Z,10Z,13Z,16Z,19Z)); PC(22:6(4Z,7Z,11E,13Z,15E,19Z)-2OH(10S,17)/24:0); PC(22:6(4Z,7Z,11E,13Z,15E,19Z)-2OH(10S,17)/24:1(15Z)); PC(22:6(4Z,7Z,11E,13Z,15E,19Z)-2OH(10S,17)/2:0); PC(22:6(4Z,7Z,11E,13Z,15E,19Z)-2OH(10S,17)/DiMe(11,3)); PC(22:6(4Z,7Z,11E,13Z,15E,19Z)-2OH(10S,17)/DiMe(11,5)); PC(22:6(4Z,7Z,11E,13Z,15E,19Z)-2OH(10S,17)/DiMe(13,5)); PC(22:6(4Z,7Z,11E,13Z,15E,19Z)-2OH(10S,17)/DiMe(9,3)); PC(22:6(4Z,7Z,11E,13Z,15E,19Z)-2OH(10S,17)/DiMe(9,5)); PC(22:6(4Z,7Z,11E,13Z,15E,19Z)-2OH(10S,17)/P-16:0); PC(22:6(4Z,7Z,11E,13Z,15E,19Z)-2OH(10S,17)/P-18:0); PC(22:6(4Z,7Z,11E,13Z,15E,19Z)-2OH(10S,17)/P-18:1(11Z)); PC(22:6(4Z,7Z,11E,13Z,15E,19Z)-2OH(10S,17)/P-18:1(9Z)); PC(22:6(4Z,8Z,10Z,13Z,16Z,19Z)-OH(7)/14:0); PC(22:6(4Z,8Z,10Z,13Z,16Z,19Z)-OH(7)/14:1(9Z)); PC(22:6(4Z,8Z,10Z,13Z,16Z,19Z)-OH(7)/15:0); PC(22:6(4Z,8Z,10Z,13Z,16Z,19Z)-OH(7)/16:0); PC(22:6(4Z,8Z,10Z,13Z,16Z,19Z)-OH(7)/16:1(9Z)); PC(22:6(4Z,8Z,10Z,13Z,16Z,19Z)-OH(7)/17:0); PC(22:6(4Z,8Z,10Z,13Z,16Z,19Z)-OH(7)/18:0); PC(22:6(4Z,8Z,10Z,13Z,16Z,19Z)-OH(7)/18:1(11Z)); PC(22:6(4Z,8Z,10Z,13Z,16Z,19Z)-OH(7)/18:1(9Z)); PC(22:6(4Z,8Z,10Z,13Z,16Z,19Z)-OH(7)/18:2(9Z,12Z)); PC(22:6(4Z,8Z,10Z,13Z,16Z,19Z)-OH(7)/18:3(6Z,9Z,12Z)); PC(22:6(4Z,8Z,10Z,13Z,16Z,19Z)-OH(7)/18:3(9Z,12Z,15Z)); PC(22:6(4Z,8Z,10Z,13Z,16Z,19Z)-OH(7)/18:4(6Z,9Z,12Z,15Z)); PC(22:6(4Z,8Z,10Z,13Z,16Z,19Z)-OH(7)/20:0); PC(22:6(4Z,8Z,10Z,13Z,16Z,19Z)-OH(7)/20:1(11Z)); PC(22:6(4Z,8Z,10Z,13Z,16Z,19Z)-OH(7)/20:2(11Z,14Z)); PC(22:6(4Z,8Z,10Z,13Z,16Z,19Z)-OH(7)/20:3(5Z,8Z,11Z)); PC(22:6(4Z,8Z,10Z,13Z,16Z,19Z)-OH(7)/20:3(8Z,11Z,14Z)); PC(22:6(4Z,8Z,10Z,13Z,16Z,19Z)-OH(7)/20:4(5Z,8Z,11Z,14Z)); PC(22:6(4Z,8Z,10Z,13Z,16Z,19Z)-OH(7)/20:4(8Z,11Z,14Z,17Z)); PC(22:6(4Z,8Z,10Z,13Z,16Z,19Z)-OH(7)/20:5(5Z,8Z,11Z,14Z,17Z)); PC(22:6(4Z,8Z,10Z,13Z,16Z,19Z)-OH(7)/22:0); PC(22:6(4Z,8Z,10Z,13Z,16Z,19Z)-OH(7)/22:1(13Z)); PC(22:6(4Z,8Z,10Z,13Z,16Z,19Z)-OH(7)/22:2(13Z,16Z)); PC(22:6(4Z,8Z,10Z,13Z,16Z,19Z)-OH(7)/22:3(10Z,13Z,16Z)); PC(22:6(4Z,8Z,10Z,13Z,16Z,19Z)-OH(7)/22:4(7Z,10Z,13Z,16Z)); PC(22:6(4Z,8Z,10Z,13Z,16Z,19Z)-OH(7)/22:5(4Z,7Z,10Z,13Z,16Z)); PC(22:6(4Z,8Z,10Z,13Z,16Z,19Z)-OH(7)/22:5(7Z,10Z,13Z,16Z,19Z)); PC(22:6(4Z,8Z,10Z,13Z,16Z,19Z)-OH(7)/22:6(4Z,7Z,10Z,13Z,16Z,19Z)); PC(22:6(4Z,8Z,10Z,13Z,16Z,19Z)-OH(7)/24:0); PC(22:6(4Z,8Z,10Z,13Z,16Z,19Z)-OH(7)/24:1(15Z)); PC(22:6(4Z,8Z,10Z,13Z,16Z,19Z)-OH(7)/2:0); PC(22:6(4Z,8Z,10Z,13Z,16Z,19Z)-OH(7)/DiMe(11,3)); PC(22:6(4Z,8Z,10Z,13Z,16Z,19Z)-OH(7)/DiMe(11,5)); PC(22:6(4Z,8Z,10Z,13Z,16Z,19Z)-OH(7)/DiMe(13,5)); PC(22:6(4Z,8Z,10Z,13Z,16Z,19Z)-OH(7)/DiMe(9,3)); PC(22:6(4Z,8Z,10Z,13Z,16Z,19Z)-OH(7)/DiMe(9,5)); PC(22:6(4Z,8Z,10Z,13Z,16Z,19Z)-OH(7)/P-16:0); PC(22:6(4Z,8Z,10Z,13Z,16Z,19Z)-OH(7)/P-18:0); PC(22:6(4Z,8Z,10Z,13Z,16Z,19Z)-OH(7)/P-18:1(11Z)); PC(22:6(4Z,8Z,10Z,13Z,16Z,19Z)-OH(7)/P-18:1(9Z)); PC(22:6(5Z,7Z,10Z,13Z,16Z,19Z)-OH(4)/14:0); PC(22:6(5Z,7Z,10Z,13Z,16Z,19Z)-OH(4)/14:1(9Z)); PC(22:6(5Z,7Z,10Z,13Z,16Z,19Z)-OH(4)/15:0); PC(22:6(5Z,7Z,10Z,13Z,16Z,19Z)-OH(4)/16:0); PC(22:6(5Z,7Z,10Z,13Z,16Z,19Z)-OH(4)/16:1(9Z)); PC(22:6(5Z,7Z,10Z,13Z,16Z,19Z)-OH(4)/17:0); PC(22:6(5Z,7Z,10Z,13Z,16Z,19Z)-OH(4)/18:0); PC(22:6(5Z,7Z,10Z,13Z,16Z,19Z)-OH(4)/18:1(11Z)); PC(22:6(5Z,7Z,10Z,13Z,16Z,19Z)-OH(4)/18:1(9Z)); PC(22:6(5Z,7Z,10Z,13Z,16Z,19Z)-OH(4)/18:2(9Z,12Z)); PC(22:6(5Z,7Z,10Z,13Z,16Z,19Z)-OH(4)/18:3(6Z,9Z,12Z)); PC(22:6(5Z,7Z,10Z,13Z,16Z,19Z)-OH(4)/18:3(9Z,12Z,15Z)); PC(22:6(5Z,7Z,10Z,13Z,16Z,19Z)-OH(4)/18:4(6Z,9Z,12Z,15Z)); PC(22:6(5Z,7Z,10Z,13Z,16Z,19Z)-OH(4)/20:0); PC(22:6(5Z,7Z,10Z,13Z,16Z,19Z)-OH(4)/20:1(11Z)); PC(22:6(5Z,7Z,10Z,13Z,16Z,19Z)-OH(4)/20:2(11Z,14Z)); PC(22:6(5Z,7Z,10Z,13Z,16Z,19Z)-OH(4)/20:3(5Z,8Z,11Z)); PC(22:6(5Z,7Z,10Z,13Z,16Z,19Z)-OH(4)/20:3(8Z,11Z,14Z)); PC(22:6(5Z,7Z,10Z,13Z,16Z,19Z)-OH(4)/20:4(5Z,8Z,11Z,14Z)); PC(22:6(5Z,7Z,10Z,13Z,16Z,19Z)-OH(4)/20:4(8Z,11Z,14Z,17Z)); PC(22:6(5Z,7Z,10Z,13Z,16Z,19Z)-OH(4)/20:5(5Z,8Z,11Z,14Z,17Z)); PC(22:6(5Z,7Z,10Z,13Z,16Z,19Z)-OH(4)/22:0); PC(22:6(5Z,7Z,10Z,13Z,16Z,19Z)-OH(4)/22:1(13Z)); PC(22:6(5Z,7Z,10Z,13Z,16Z,19Z)-OH(4)/22:2(13Z,16Z)); PC(22:6(5Z,7Z,10Z,13Z,16Z,19Z)-OH(4)/22:3(10Z,13Z,16Z)); PC(22:6(5Z,7Z,10Z,13Z,16Z,19Z)-OH(4)/22:4(7Z,10Z,13Z,16Z)); PC(22:6(5Z,7Z,10Z,13Z,16Z,19Z)-OH(4)/22:5(4Z,7Z,10Z,13Z,16Z)); PC(22:6(5Z,7Z,10Z,13Z,16Z,19Z)-OH(4)/22:5(7Z,10Z,13Z,16Z,19Z)); PC(22:6(5Z,7Z,10Z,13Z,16Z,19Z)-OH(4)/22:6(4Z,7Z,10Z,13Z,16Z,19Z)); PC(22:6(5Z,7Z,10Z,13Z,16Z,19Z)-OH(4)/24:0); PC(22:6(5Z,7Z,10Z,13Z,16Z,19Z)-OH(4)/24:1(15Z)); PC(22:6(5Z,7Z,10Z,13Z,16Z,19Z)-OH(4)/2:0); PC(22:6(5Z,7Z,10Z,13Z,16Z,19Z)-OH(4)/DiMe(11,3)); PC(22:6(5Z,7Z,10Z,13Z,16Z,19Z)-OH(4)/DiMe(11,5)); PC(22:6(5Z,7Z,10Z,13Z,16Z,19Z)-OH(4)/DiMe(13,5)); PC(22:6(5Z,7Z,10Z,13Z,16Z,19Z)-OH(4)/DiMe(9,3)); PC(22:6(5Z,7Z,10Z,13Z,16Z,19Z)-OH(4)/DiMe(9,5)); PC(22:6(5Z,7Z,10Z,13Z,16Z,19Z)-OH(4)/P-16:0); PC(22:6(5Z,7Z,10Z,13Z,16Z,19Z)-OH(4)/P-18:0); PC(22:6(5Z,7Z,10Z,13Z,16Z,19Z)-OH(4)/P-18:1(11Z)); PC(22:6(5Z,7Z,10Z,13Z,16Z,19Z)-OH(4)/P-18:1(9Z)); PC(22:6(5Z,8E,10Z,13Z,15E,19Z)-2OH(7S, 17S)/14:0); PC(22:6(5Z,8E,10Z,13Z,15E,19Z)-2OH(7S, 17S)/14:1(9Z)); PC(22:6(5Z,8E,10Z,13Z,15E,19Z)-2OH(7S, 17S)/15:0); PC(22:6(5Z,8E,10Z,13Z,15E,19Z)-2OH(7S, 17S)/16:0); PC(22:6(5Z,8E,10Z,13Z,15E,19Z)-2OH(7S, 17S)/16:1(9Z)); PC(22:6(5Z,8E,10Z,13Z,15E,19Z)-2OH(7S, 17S)/17:0); PC(22:6(5Z,8E,10Z,13Z,15E,19Z)-2OH(7S, 17S)/18:0); PC(22:6(5Z,8E,10Z,13Z,15E,19Z)-2OH(7S, 17S)/18:1(11Z)); PC(22:6(5Z,8E,10Z,13Z,15E,19Z)-2OH(7S, 17S)/18:1(9Z)); PC(22:6(5Z,8E,10Z,13Z,15E,19Z)-2OH(7S, 17S)/18:2(9Z,12Z)); PC(22:6(5Z,8E,10Z,13Z,15E,19Z)-2OH(7S, 17S)/18:3(6Z,9Z,12Z)); PC(22:6(5Z,8E,10Z,13Z,15E,19Z)-2OH(7S, 17S)/18:3(9Z,12Z,15Z)); PC(22:6(5Z,8E,10Z,13Z,15E,19Z)-2OH(7S, 17S)/18:4(6Z,9Z,12Z,15Z)); PC(22:6(5Z,8E,10Z,13Z,15E,19Z)-2OH(7S, 17S)/20:0); PC(22:6(5Z,8E,10Z,13Z,15E,19Z)-2OH(7S, 17S)/20:1(11Z)); PC(22:6(5Z,8E,10Z,13Z,15E,19Z)-2OH(7S, 17S)/20:2(11Z,14Z)); PC(22:6(5Z,8E,10Z,13Z,15E,19Z)-2OH(7S, 17S)/20:3(5Z,8Z,11Z)); PC(22:6(5Z,8E,10Z,13Z,15E,19Z)-2OH(7S, 17S)/20:3(8Z,11Z,14Z)); PC(22:6(5Z,8E,10Z,13Z,15E,19Z)-2OH(7S, 17S)/20:4(5Z,8Z,11Z,14Z)); PC(22:6(5Z,8E,10Z,13Z,15E,19Z)-2OH(7S, 17S)/20:4(8Z,11Z,14Z,17Z)); PC(22:6(5Z,8E,10Z,13Z,15E,19Z)-2OH(7S, 17S)/20:5(5Z,8Z,11Z,14Z,17Z)); PC(22:6(5Z,8E,10Z,13Z,15E,19Z)-2OH(7S, 17S)/22:0); PC(22:6(5Z,8E,10Z,13Z,15E,19Z)-2OH(7S, 17S)/22:1(13Z)); PC(22:6(5Z,8E,10Z,13Z,15E,19Z)-2OH(7S, 17S)/22:2(13Z,16Z)); PC(22:6(5Z,8E,10Z,13Z,15E,19Z)-2OH(7S, 17S)/22:3(10Z,13Z,16Z)); PC(22:6(5Z,8E,10Z,13Z,15E,19Z)-2OH(7S, 17S)/22:4(7Z,10Z,13Z,16Z)); PC(22:6(5Z,8E,10Z,13Z,15E,19Z)-2OH(7S, 17S)/22:5(4Z,7Z,10Z,13Z,16Z)); PC(22:6(5Z,8E,10Z,13Z,15E,19Z)-2OH(7S, 17S)/22:5(7Z,10Z,13Z,16Z,19Z)); PC(22:6(5Z,8E,10Z,13Z,15E,19Z)-2OH(7S, 17S)/22:6(4Z,7Z,10Z,13Z,16Z,19Z)); PC(22:6(5Z,8E,10Z,13Z,15E,19Z)-2OH(7S, 17S)/24:0); PC(22:6(5Z,8E,10Z,13Z,15E,19Z)-2OH(7S, 17S)/24:1(15Z)); PC(22:6(5Z,8E,10Z,13Z,15E,19Z)-2OH(7S, 17S)/2:0); PC(22:6(5Z,8E,10Z,13Z,15E,19Z)-2OH(7S, 17S)/DiMe(11,3)); PC(22:6(5Z,8E,10Z,13Z,15E,19Z)-2OH(7S, 17S)/DiMe(11,5)); PC(22:6(5Z,8E,10Z,13Z,15E,19Z)-2OH(7S, 17S)/DiMe(13,5)); PC(22:6(5Z,8E,10Z,13Z,15E,19Z)-2OH(7S, 17S)/DiMe(9,3)); PC(22:6(5Z,8E,10Z,13Z,15E,19Z)-2OH(7S, 17S)/DiMe(9,5)); PC(22:6(5Z,8E,10Z,13Z,15E,19Z)-2OH(7S, 17S)/P-16:0); PC(22:6(5Z,8E,10Z,13Z,15E,19Z)-2OH(7S, 17S)/P-18:0); PC(22:6(5Z,8E,10Z,13Z,15E,19Z)-2OH(7S, 17S)/P-18:1(11Z)); PC(22:6(5Z,8E,10Z,13Z,15E,19Z)-2OH(7S, 17S)/P-18:1(9Z)); PC(24:0/18:1(12Z)-2OH(9,10)); PC(24:0/18:1(12Z)-O(9S,10R)); PC(24:0/18:1(9Z)-O(12,13)); PC(24:0/18:2(10E,12Z)+=O(9)); PC(24:0/18:2(9Z,11E)+=O(13)); PC(24:0/18:3(10,12,15)-OH(9)); PC(24:0/18:3(9,11,15)-OH(13)); PC(24:0/20:3(5Z,11Z,14Z)-O(8,9)); PC(24:0/20:3(5Z,8Z,11Z)-O(14R,15S)); PC(24:0/20:3(5Z,8Z,14Z)-O(11S,12R)); PC(24:0/20:3(6,8,11)-OH(5)); PC(24:0/20:3(8Z,11Z,14Z)-2OH(5,6)); PC(24:0/20:3(8Z,11Z,14Z)-O(5,6)); PC(24:0/20:4(5E,8Z,12Z,14Z)-OH(11R)); PC(24:0/20:4(5Z,7E,11Z,14Z)-OH(9)); PC(24:0/20:4(5Z,8Z,10E,14Z)-OH(12S)); PC(24:0/20:4(5Z,8Z,11Z,13E)+=O(15)); PC(24:0/20:4(5Z,8Z,11Z,13E)-OH(15S)); PC(24:0/20:4(5Z,8Z,11Z,14Z)-OH(16R)); PC(24:0/20:4(5Z,8Z,11Z,14Z)-OH(17)); PC(24:0/20:4(5Z,8Z,11Z,14Z)-OH(18R)); PC(24:0/20:4(5Z,8Z,11Z,14Z)-OH(19S)); PC(24:0/20:4(5Z,8Z,11Z,14Z)-OH(20)); PC(24:0/20:4(6E,8Z,11Z,13E)-2OH(5S,15S)); PC(24:0/20:4(6E,8Z,11Z,14Z)+=O(5)); PC(24:0/20:4(6E,8Z,11Z,14Z)-OH(5S)); PC(24:0/20:4(6Z,8E,10E,14Z)-2OH(5S,12R)); PC(24:0/20:4(7E,9E,11Z,13E)-3OH(5S,6R,15S)); PC(24:0/20:4(8Z,11Z,14Z,17Z)-2OH(5S,6R)); PC(24:0/20:5(5Z,8Z,10E,14Z,17Z)-OH(12)); PC(24:0/20:5(5Z,8Z,11Z,14Z,16E)-OH(18)); PC(24:0/20:5(5Z,8Z,11Z,14Z,16E)-OH(18R)); PC(24:0/20:5(6E,8Z,11Z,14Z,17Z)-OH(5)); PC(24:0/20:5(7Z,9Z,11E,13E,17Z)-3OH(5,6,15)); PC(24:0/22:5(4Z,7Z,10Z,13Z,19Z)-O(16,17)); PC(24:0/22:6(4Z,7Z,10Z,12E,16Z,19Z)-OH(14)); PC(24:0/22:6(4Z,7Z,10Z,13E,15E,19Z)-OH(17)); PC(24:0/22:6(4Z,7Z,11E,13Z,15E,19Z)-2OH(10S,17)); PC(24:0/22:6(4Z,8Z,10Z,13Z,16Z,19Z)-OH(7)); PC(24:0/22:6(5Z,7Z,10Z,13Z,16Z,19Z)-OH(4)); PC(24:0/22:6(5Z,8E,10Z,13Z,15E,19Z)-2OH(7S, 17S)); PC(24:0/5-iso PGF2VI); PC(24:0/6 keto-PGF1alpha); PC(24:0/LTE4); PC(24:0/PGD1); PC(24:0/PGD2); PC(24:0/PGE1); PC(24:0/PGE2); PC(24:0/PGF1alpha); PC(24:0/PGF2alpha); PC(24:0/PGJ2); PC(24:0/TXB2); PC(24:1(15Z)/18:1(12Z)-2OH(9,10)); PC(24:1(15Z)/18:1(12Z)-O(9S,10R)); PC(24:1(15Z)/18:1(9Z)-O(12,13)); PC(24:1(15Z)/18:2(10E,12Z)+=O(9)); PC(24:1(15Z)/18:2(9Z,11E)+=O(13)); PC(24:1(15Z)/18:3(10,12,15)-OH(9)); PC(24:1(15Z)/18:3(9,11,15)-OH(13)); PC(24:1(15Z)/20:3(5Z,11Z,14Z)-O(8,9)); PC(24:1(15Z)/20:3(5Z,8Z,11Z)-O(14R,15S)); PC(24:1(15Z)/20:3(5Z,8Z,14Z)-O(11S,12R)); PC(24:1(15Z)/20:3(6,8,11)-OH(5)); PC(24:1(15Z)/20:3(8Z,11Z,14Z)-2OH(5,6)); PC(24:1(15Z)/20:3(8Z,11Z,14Z)-O(5,6)); PC(24:1(15Z)/20:4(5E,8Z,12Z,14Z)-OH(11R)); PC(24:1(15Z)/20:4(5Z,7E,11Z,14Z)-OH(9)); PC(24:1(15Z)/20:4(5Z,8Z,10E,14Z)-OH(12S)); PC(24:1(15Z)/20:4(5Z,8Z,11Z,13E)+=O(15)); PC(24:1(15Z)/20:4(5Z,8Z,11Z,13E)-OH(15S)); PC(24:1(15Z)/20:4(5Z,8Z,11Z,14Z)-OH(16R)); PC(24:1(15Z)/20:4(5Z,8Z,11Z,14Z)-OH(17)); PC(24:1(15Z)/20:4(5Z,8Z,11Z,14Z)-OH(18R)); PC(24:1(15Z)/20:4(5Z,8Z,11Z,14Z)-OH(19S)); PC(24:1(15Z)/20:4(5Z,8Z,11Z,14Z)-OH(20)); PC(24:1(15Z)/20:4(6E,8Z,11Z,13E)-2OH(5S,15S)); PC(24:1(15Z)/20:4(6E,8Z,11Z,14Z)+=O(5)); PC(24:1(15Z)/20:4(6E,8Z,11Z,14Z)-OH(5S)); PC(24:1(15Z)/20:4(6Z,8E,10E,14Z)-2OH(5S,12R)); PC(24:1(15Z)/20:4(7E,9E,11Z,13E)-3OH(5S,6R,15S)); PC(24:1(15Z)/20:4(8Z,11Z,14Z,17Z)-2OH(5S,6R)); PC(24:1(15Z)/20:5(5Z,8Z,10E,14Z,17Z)-OH(12)); PC(24:1(15Z)/20:5(5Z,8Z,11Z,14Z,16E)-OH(18)); PC(24:1(15Z)/20:5(5Z,8Z,11Z,14Z,16E)-OH(18R)); PC(24:1(15Z)/20:5(6E,8Z,11Z,14Z,17Z)-OH(5)); PC(24:1(15Z)/20:5(7Z,9Z,11E,13E,17Z)-3OH(5,6,15)); PC(24:1(15Z)/22:5(4Z,7Z,10Z,13Z,19Z)-O(16,17)); PC(24:1(15Z)/22:6(4Z,7Z,10Z,12E,16Z,19Z)-OH(14)); PC(24:1(15Z)/22:6(4Z,7Z,10Z,13E,15E,19Z)-OH(17)); PC(24:1(15Z)/22:6(4Z,7Z,11E,13Z,15E,19Z)-2OH(10S,17)); PC(24:1(15Z)/22:6(4Z,8Z,10Z,13Z,16Z,19Z)-OH(7)); PC(24:1(15Z)/22:6(5Z,7Z,10Z,13Z,16Z,19Z)-OH(4)); PC(24:1(15Z)/22:6(5Z,8E,10Z,13Z,15E,19Z)-2OH(7S, 17S)); PC(24:1(15Z)/5-iso PGF2VI); PC(24:1(15Z)/6 keto-PGF1alpha); PC(24:1(15Z)/LTE4); PC(24:1(15Z)/PGD1); PC(24:1(15Z)/PGD2); PC(24:1(15Z)/PGE1); PC(24:1(15Z)/PGE2); PC(24:1(15Z)/PGF1alpha); PC(24:1(15Z)/PGF2alpha); PC(24:1(15Z)/PGJ2); PC(24:1(15Z)/TXB2); PC(2:0/18:1(12Z)-2OH(9,10)); PC(2:0/18:1(12Z)-O(9S,10R)); PC(2:0/18:1(9Z)-O(12,13)); PC(2:0/18:2(10E,12Z)+=O(9)); PC(2:0/18:2(9Z,11E)+=O(13)); PC(2:0/18:3(10,12,15)-OH(9)); PC(2:0/18:3(9,11,15)-OH(13)); PC(2:0/20:3(5Z,11Z,14Z)-O(8,9)); PC(2:0/20:3(5Z,8Z,11Z)-O(14R,15S)); PC(2:0/20:3(5Z,8Z,14Z)-O(11S,12R)); PC(2:0/20:3(6,8,11)-OH(5)); PC(2:0/20:3(8Z,11Z,14Z)-2OH(5,6)); PC(2:0/20:3(8Z,11Z,14Z)-O(5,6)); PC(2:0/20:4(5E,8Z,12Z,14Z)-OH(11R)); PC(2:0/20:4(5Z,7E,11Z,14Z)-OH(9)); PC(2:0/20:4(5Z,8Z,10E,14Z)-OH(12S)); PC(2:0/20:4(5Z,8Z,11Z,13E)+=O(15)); PC(2:0/20:4(5Z,8Z,11Z,13E)-OH(15S)); PC(2:0/20:4(5Z,8Z,11Z,14Z)-OH(16R)); PC(2:0/20:4(5Z,8Z,11Z,14Z)-OH(17)); PC(2:0/20:4(5Z,8Z,11Z,14Z)-OH(18R)); PC(2:0/20:4(5Z,8Z,11Z,14Z)-OH(19S)); PC(2:0/20:4(5Z,8Z,11Z,14Z)-OH(20)); PC(2:0/20:4(6E,8Z,11Z,13E)-2OH(5S,15S)); PC(2:0/20:4(6E,8Z,11Z,14Z)+=O(5)); PC(2:0/20:4(6E,8Z,11Z,14Z)-OH(5S)); PC(2:0/20:4(6Z,8E,10E,14Z)-2OH(5S,12R)); PC(2:0/20:4(7E,9E,11Z,13E)-3OH(5S,6R,15S)); PC(2:0/20:4(8Z,11Z,14Z,17Z)-2OH(5S,6R)); PC(2:0/20:5(5Z,8Z,10E,14Z,17Z)-OH(12)); PC(2:0/20:5(5Z,8Z,11Z,14Z,16E)-OH(18)); PC(2:0/20:5(5Z,8Z,11Z,14Z,16E)-OH(18R)); PC(2:0/20:5(6E,8Z,11Z,14Z,17Z)-OH(5)); PC(2:0/20:5(7Z,9Z,11E,13E,17Z)-3OH(5,6,15)); PC(2:0/22:5(4Z,7Z,10Z,13Z,19Z)-O(16,17)); PC(2:0/22:6(4Z,7Z,10Z,12E,16Z,19Z)-OH(14)); PC(2:0/22:6(4Z,7Z,10Z,13E,15E,19Z)-OH(17)); PC(2:0/22:6(4Z,7Z,11E,13Z,15E,19Z)-2OH(10S,17)); PC(2:0/22:6(4Z,8Z,10Z,13Z,16Z,19Z)-OH(7)); PC(2:0/22:6(5Z,7Z,10Z,13Z,16Z,19Z)-OH(4)); PC(2:0/22:6(5Z,8E,10Z,13Z,15E,19Z)-2OH(7S, 17S)); PC(2:0/5-iso PGF2VI); PC(2:0/6 keto-PGF1alpha); PC(2:0/LTE4); PC(2:0/PGD1); PC(2:0/PGD2); PC(2:0/PGE1); PC(2:0/PGE2); PC(2:0/PGF1alpha); PC(2:0/PGF2alpha); PC(2:0/PGJ2); PC(2:0/TXB2); PC(5-iso PGF2VI/14:0); PC(5-iso PGF2VI/14:1(9Z)); PC(5-iso PGF2VI/15:0); PC(5-iso PGF2VI/16:0); PC(5-iso PGF2VI/16:1(9Z)); PC(5-iso PGF2VI/17:0); PC(5-iso PGF2VI/18:0); PC(5-iso PGF2VI/18:1(11Z)); PC(5-iso PGF2VI/18:1(9Z)); PC(5-iso PGF2VI/18:2(9Z,12Z)); PC(5-iso PGF2VI/18:3(6Z,9Z,12Z)); PC(5-iso PGF2VI/18:3(9Z,12Z,15Z)); PC(5-iso PGF2VI/18:4(6Z,9Z,12Z,15Z)); PC(5-iso PGF2VI/20:0); PC(5-iso PGF2VI/20:1(11Z)); PC(5-iso PGF2VI/20:2(11Z,14Z)); PC(5-iso PGF2VI/20:3(5Z,8Z,11Z)); PC(5-iso PGF2VI/20:3(8Z,11Z,14Z)); PC(5-iso PGF2VI/20:4(5Z,8Z,11Z,14Z)); PC(5-iso PGF2VI/20:4(8Z,11Z,14Z,17Z)); PC(5-iso PGF2VI/20:5(5Z,8Z,11Z,14Z,17Z)); PC(5-iso PGF2VI/22:0); PC(5-iso PGF2VI/22:1(13Z)); PC(5-iso PGF2VI/22:2(13Z,16Z)); PC(5-iso PGF2VI/22:3(10Z,13Z,16Z)); PC(5-iso PGF2VI/22:4(7Z,10Z,13Z,16Z)); PC(5-iso PGF2VI/22:5(4Z,7Z,10Z,13Z,16Z)); PC(5-iso PGF2VI/22:5(7Z,10Z,13Z,16Z,19Z)); PC(5-iso PGF2VI/22:6(4Z,7Z,10Z,13Z,16Z,19Z)); PC(5-iso PGF2VI/24:0); PC(5-iso PGF2VI/24:1(15Z)); PC(5-iso PGF2VI/2:0); PC(5-iso PGF2VI/DiMe(11,3)); PC(5-iso PGF2VI/DiMe(11,5)); PC(5-iso PGF2VI/DiMe(13,5)); PC(5-iso PGF2VI/DiMe(9,3)); PC(5-iso PGF2VI/DiMe(9,5)); PC(5-iso PGF2VI/P-16:0); PC(5-iso PGF2VI/P-18:0); PC(5-iso PGF2VI/P-18:1(11Z)); PC(5-iso PGF2VI/P-18:1(9Z)); PC(6 keto-PGF1alpha/14:0); PC(6 keto-PGF1alpha/14:1(9Z)); PC(6 keto-PGF1alpha/15:0); PC(6 keto-PGF1alpha/16:0); PC(6 keto-PGF1alpha/16:1(9Z)); PC(6 keto-PGF1alpha/17:0); PC(6 keto-PGF1alpha/18:0); PC(6 keto-PGF1alpha/18:1(11Z)); PC(6 keto-PGF1alpha/18:1(9Z)); PC(6 keto-PGF1alpha/18:2(9Z,12Z)); PC(6 keto-PGF1alpha/18:3(6Z,9Z,12Z)); PC(6 keto-PGF1alpha/18:3(9Z,12Z,15Z)); PC(6 keto-PGF1alpha/18:4(6Z,9Z,12Z,15Z)); PC(6 keto-PGF1alpha/20:0); PC(6 keto-PGF1alpha/20:1(11Z)); PC(6 keto-PGF1alpha/20:2(11Z,14Z)); PC(6 keto-PGF1alpha/20:3(5Z,8Z,11Z)); PC(6 keto-PGF1alpha/20:3(8Z,11Z,14Z)); PC(6 keto-PGF1alpha/20:4(5Z,8Z,11Z,14Z)); PC(6 keto-PGF1alpha/20:4(8Z,11Z,14Z,17Z)); PC(6 keto-PGF1alpha/20:5(5Z,8Z,11Z,14Z,17Z)); PC(6 keto-PGF1alpha/22:0); PC(6 keto-PGF1alpha/22:1(13Z)); PC(6 keto-PGF1alpha/22:2(13Z,16Z)); PC(6 keto-PGF1alpha/22:3(10Z,13Z,16Z)); PC(6 keto-PGF1alpha/22:4(7Z,10Z,13Z,16Z)); PC(6 keto-PGF1alpha/22:5(4Z,7Z,10Z,13Z,16Z)); PC(6 keto-PGF1alpha/22:5(7Z,10Z,13Z,16Z,19Z)); PC(6 keto-PGF1alpha/22:6(4Z,7Z,10Z,13Z,16Z,19Z)); PC(6 keto-PGF1alpha/24:0); PC(6 keto-PGF1alpha/24:1(15Z)); PC(6 keto-PGF1alpha/2:0); PC(6 keto-PGF1alpha/DiMe(11,3)); PC(6 keto-PGF1alpha/DiMe(11,5)); PC(6 keto-PGF1alpha/DiMe(13,5)); PC(6 keto-PGF1alpha/DiMe(9,3)); PC(6 keto-PGF1alpha/DiMe(9,5)); PC(6 keto-PGF1alpha/P-16:0); PC(6 keto-PGF1alpha/P-18:0); PC(6 keto-PGF1alpha/P-18:1(11Z)); PC(6 keto-PGF1alpha/P-18:1(9Z)); PC(6:2(3E,5E)/14:2(11E,13E)); PC(DiMe(11,3)/18:1(12Z)-2OH(9,10)); PC(DiMe(11,3)/18:1(12Z)-O(9S,10R)); PC(DiMe(11,3)/18:1(9Z)-O(12,13)); PC(DiMe(11,3)/18:2(10E,12Z)+=O(9)); PC(DiMe(11,3)/18:2(9Z,11E)+=O(13)); PC(DiMe(11,3)/18:3(10,12,15)-OH(9)); PC(DiMe(11,3)/18:3(9,11,15)-OH(13)); PC(DiMe(11,3)/20:3(5Z,11Z,14Z)-O(8,9)); PC(DiMe(11,3)/20:3(5Z,8Z,11Z)-O(14R,15S)); PC(DiMe(11,3)/20:3(5Z,8Z,14Z)-O(11S,12R)); PC(DiMe(11,3)/20:3(6,8,11)-OH(5)); PC(DiMe(11,3)/20:3(8Z,11Z,14Z)-2OH(5,6)); PC(DiMe(11,3)/20:3(8Z,11Z,14Z)-O(5,6)); PC(DiMe(11,3)/20:4(5E,8Z,12Z,14Z)-OH(11R)); PC(DiMe(11,3)/20:4(5Z,7E,11Z,14Z)-OH(9)); PC(DiMe(11,3)/20:4(5Z,8Z,10E,14Z)-OH(12S)); PC(DiMe(11,3)/20:4(5Z,8Z,11Z,13E)+=O(15)); PC(DiMe(11,3)/20:4(5Z,8Z,11Z,13E)-OH(15S)); PC(DiMe(11,3)/20:4(5Z,8Z,11Z,14Z)-OH(16R)); PC(DiMe(11,3)/20:4(5Z,8Z,11Z,14Z)-OH(17)); PC(DiMe(11,3)/20:4(5Z,8Z,11Z,14Z)-OH(18R)); PC(DiMe(11,3)/20:4(5Z,8Z,11Z,14Z)-OH(19S)); PC(DiMe(11,3)/20:4(5Z,8Z,11Z,14Z)-OH(20)); PC(DiMe(11,3)/20:4(6E,8Z,11Z,13E)-2OH(5S,15S)); PC(DiMe(11,3)/20:4(6E,8Z,11Z,14Z)+=O(5)); PC(DiMe(11,3)/20:4(6E,8Z,11Z,14Z)-OH(5S)); PC(DiMe(11,3)/20:4(6Z,8E,10E,14Z)-2OH(5S,12R)); PC(DiMe(11,3)/20:4(7E,9E,11Z,13E)-3OH(5S,6R,15S)); PC(DiMe(11,3)/20:4(8Z,11Z,14Z,17Z)-2OH(5S,6R)); PC(DiMe(11,3)/20:5(5Z,8Z,10E,14Z,17Z)-OH(12)); PC(DiMe(11,3)/20:5(5Z,8Z,11Z,14Z,16E)-OH(18)); PC(DiMe(11,3)/20:5(5Z,8Z,11Z,14Z,16E)-OH(18R)); PC(DiMe(11,3)/20:5(6E,8Z,11Z,14Z,17Z)-OH(5)); PC(DiMe(11,3)/20:5(7Z,9Z,11E,13E,17Z)-3OH(5,6,15)); PC(DiMe(11,3)/22:5(4Z,7Z,10Z,13Z,19Z)-O(16,17)); PC(DiMe(11,3)/22:6(4Z,7Z,10Z,12E,16Z,19Z)-OH(14)); PC(DiMe(11,3)/22:6(4Z,7Z,10Z,13E,15E,19Z)-OH(17)); PC(DiMe(11,3)/22:6(4Z,7Z,11E,13Z,15E,19Z)-2OH(10S,17)); PC(DiMe(11,3)/22:6(4Z,8Z,10Z,13Z,16Z,19Z)-OH(7)); PC(DiMe(11,3)/22:6(5Z,7Z,10Z,13Z,16Z,19Z)-OH(4)); PC(DiMe(11,3)/22:6(5Z,8E,10Z,13Z,15E,19Z)-2OH(7S, 17S)); PC(DiMe(11,3)/5-iso PGF2VI); PC(DiMe(11,3)/6 keto-PGF1alpha); PC(DiMe(11,3)/DiMe(11,3)); PC(DiMe(11,3)/DiMe(11,5)); PC(DiMe(11,3)/DiMe(13,5)); PC(DiMe(11,3)/DiMe(9,3)); PC(DiMe(11,3)/DiMe(9,5)); PC(DiMe(11,3)/LTE4); PC(DiMe(11,3)/MonoMe(11,3)); PC(DiMe(11,3)/MonoMe(11,5)); PC(DiMe(11,3)/MonoMe(13,5)); PC(DiMe(11,3)/MonoMe(9,5)); PC(DiMe(11,3)/PGD1); PC(DiMe(11,3)/PGD2); PC(DiMe(11,3)/PGE1); PC(DiMe(11,3)/PGE2); PC(DiMe(11,3)/PGF1alpha); PC(DiMe(11,3)/PGF2alpha); PC(DiMe(11,3)/PGJ2); PC(DiMe(11,3)/TXB2); PC(DiMe(11,5)/18:1(12Z)-2OH(9,10)); PC(DiMe(11,5)/18:1(12Z)-O(9S,10R)); PC(DiMe(11,5)/18:1(9Z)-O(12,13)); PC(DiMe(11,5)/18:2(10E,12Z)+=O(9)); PC(DiMe(11,5)/18:2(9Z,11E)+=O(13)); PC(DiMe(11,5)/18:3(10,12,15)-OH(9)); PC(DiMe(11,5)/18:3(9,11,15)-OH(13)); PC(DiMe(11,5)/20:3(5Z,11Z,14Z)-O(8,9)); PC(DiMe(11,5)/20:3(5Z,8Z,11Z)-O(14R,15S)); PC(DiMe(11,5)/20:3(5Z,8Z,14Z)-O(11S,12R)); PC(DiMe(11,5)/20:3(6,8,11)-OH(5)); PC(DiMe(11,5)/20:3(8Z,11Z,14Z)-2OH(5,6)); PC(DiMe(11,5)/20:3(8Z,11Z,14Z)-O(5,6)); PC(DiMe(11,5)/20:4(5E,8Z,12Z,14Z)-OH(11R)); PC(DiMe(11,5)/20:4(5Z,7E,11Z,14Z)-OH(9)); PC(DiMe(11,5)/20:4(5Z,8Z,10E,14Z)-OH(12S)); PC(DiMe(11,5)/20:4(5Z,8Z,11Z,13E)+=O(15)); PC(DiMe(11,5)/20:4(5Z,8Z,11Z,13E)-OH(15S)); PC(DiMe(11,5)/20:4(5Z,8Z,11Z,14Z)-OH(16R)); PC(DiMe(11,5)/20:4(5Z,8Z,11Z,14Z)-OH(17)); PC(DiMe(11,5)/20:4(5Z,8Z,11Z,14Z)-OH(18R)); PC(DiMe(11,5)/20:4(5Z,8Z,11Z,14Z)-OH(19S)); PC(DiMe(11,5)/20:4(5Z,8Z,11Z,14Z)-OH(20)); PC(DiMe(11,5)/20:4(6E,8Z,11Z,13E)-2OH(5S,15S)); PC(DiMe(11,5)/20:4(6E,8Z,11Z,14Z)+=O(5)); PC(DiMe(11,5)/20:4(6E,8Z,11Z,14Z)-OH(5S)); PC(DiMe(11,5)/20:4(6Z,8E,10E,14Z)-2OH(5S,12R)); PC(DiMe(11,5)/20:4(7E,9E,11Z,13E)-3OH(5S,6R,15S)); PC(DiMe(11,5)/20:4(8Z,11Z,14Z,17Z)-2OH(5S,6R)); PC(DiMe(11,5)/20:5(5Z,8Z,10E,14Z,17Z)-OH(12)); PC(DiMe(11,5)/20:5(5Z,8Z,11Z,14Z,16E)-OH(18)); PC(DiMe(11,5)/20:5(5Z,8Z,11Z,14Z,16E)-OH(18R)); PC(DiMe(11,5)/20:5(6E,8Z,11Z,14Z,17Z)-OH(5)); PC(DiMe(11,5)/20:5(7Z,9Z,11E,13E,17Z)-3OH(5,6,15)); PC(DiMe(11,5)/22:5(4Z,7Z,10Z,13Z,19Z)-O(16,17)); PC(DiMe(11,5)/22:6(4Z,7Z,10Z,12E,16Z,19Z)-OH(14)); PC(DiMe(11,5)/22:6(4Z,7Z,10Z,13E,15E,19Z)-OH(17)); PC(DiMe(11,5)/22:6(4Z,7Z,11E,13Z,15E,19Z)-2OH(10S,17)); PC(DiMe(11,5)/22:6(4Z,8Z,10Z,13Z,16Z,19Z)-OH(7)); PC(DiMe(11,5)/22:6(5Z,7Z,10Z,13Z,16Z,19Z)-OH(4)); PC(DiMe(11,5)/22:6(5Z,8E,10Z,13Z,15E,19Z)-2OH(7S, 17S)); PC(DiMe(11,5)/5-iso PGF2VI); PC(DiMe(11,5)/6 keto-PGF1alpha); PC(DiMe(11,5)/DiMe(11,3)); PC(DiMe(11,5)/DiMe(11,5)); PC(DiMe(11,5)/DiMe(13,5)); PC(DiMe(11,5)/DiMe(9,3)); PC(DiMe(11,5)/DiMe(9,5)); PC(DiMe(11,5)/LTE4); PC(DiMe(11,5)/MonoMe(11,3)); PC(DiMe(11,5)/MonoMe(11,5)); PC(DiMe(11,5)/MonoMe(13,5)); PC(DiMe(11,5)/MonoMe(9,5)); PC(DiMe(11,5)/PGD1); PC(DiMe(11,5)/PGD2); PC(DiMe(11,5)/PGE1); PC(DiMe(11,5)/PGE2); PC(DiMe(11,5)/PGF1alpha); PC(DiMe(11,5)/PGF2alpha); PC(DiMe(11,5)/PGJ2); PC(DiMe(11,5)/TXB2); PC(DiMe(13,5)/18:1(12Z)-2OH(9,10)); PC(DiMe(13,5)/18:1(12Z)-O(9S,10R)); PC(DiMe(13,5)/18:1(9Z)-O(12,13)); PC(DiMe(13,5)/18:2(10E,12Z)+=O(9)); PC(DiMe(13,5)/18:2(9Z,11E)+=O(13)); PC(DiMe(13,5)/18:3(10,12,15)-OH(9)); PC(DiMe(13,5)/18:3(9,11,15)-OH(13)); PC(DiMe(13,5)/20:3(5Z,11Z,14Z)-O(8,9)); PC(DiMe(13,5)/20:3(5Z,8Z,11Z)-O(14R,15S)); PC(DiMe(13,5)/20:3(5Z,8Z,14Z)-O(11S,12R)); PC(DiMe(13,5)/20:3(6,8,11)-OH(5)); PC(DiMe(13,5)/20:3(8Z,11Z,14Z)-2OH(5,6)); PC(DiMe(13,5)/20:3(8Z,11Z,14Z)-O(5,6)); PC(DiMe(13,5)/20:4(5E,8Z,12Z,14Z)-OH(11R)); PC(DiMe(13,5)/20:4(5Z,7E,11Z,14Z)-OH(9)); PC(DiMe(13,5)/20:4(5Z,8Z,10E,14Z)-OH(12S)); PC(DiMe(13,5)/20:4(5Z,8Z,11Z,13E)+=O(15)); PC(DiMe(13,5)/20:4(5Z,8Z,11Z,13E)-OH(15S)); PC(DiMe(13,5)/20:4(5Z,8Z,11Z,14Z)-OH(16R)); PC(DiMe(13,5)/20:4(5Z,8Z,11Z,14Z)-OH(17)); PC(DiMe(13,5)/20:4(5Z,8Z,11Z,14Z)-OH(18R)); PC(DiMe(13,5)/20:4(5Z,8Z,11Z,14Z)-OH(19S))